AGORA2 Salmonella enterica subsp enterica serovar Montevideo str SARB30: Xenobiotics metabolism
Organism: Salmonella enterica subsp enterica serovar Montevideo str SARB30
44 reactions and 41 genes.

- Aldophosphamide + H+ + NADH <-> Alcophosphamide + NAD+ in the cytosol. alcophosphamide:NAD+ oxidoreductase, encoded by WP_000152564.1 or WP_000864934.1 or SEEM030_RS30720 or WP_000645184.1 or SEEM030_RS41790 or SEEM030_RS40890.
- H2O + NAD+ + o-Formylbenzoic acid <-> 2 H+ + NADH + Phthalate in the cytosol. 2-carboxybenzaldehyde dehydrogenase, encoded by SEEM030_RS27320 or WP_000799939.1 or WP_001289141.1.
- 2-Hydroxy-6-oxo-6-(2-carboxyphenyl)-hexa-2,4-dienoate + H2O <-> H+ + 2-Oxopent-4-enoate + Phthalate in the cytosol. 2-Hydroxy-6-oxo-6-(2-carboxyphenyl)-hexa-2,4-dienoate hydrolase, encoded by SEEM030_RS40450.
- 2-Hydroxy-6-oxo-(2-aminophenyl)-hexa-2,4-dienoate + H2O <-> anthranilate + H+ + 2-Oxopent-4-enoate in the cytosol. 2-Hydroxy-6-oxo-(2-aminophenyl)-hexa-2,4-dienoate benzoylhydrolase, encoded by SEEM030_RS40450.
- 2-Hydroxy-6-oxo-octa-2,4-dienoate + H2O <-> H+ + 2-Oxopent-4-enoate + Propionate in the cytosol. 2-Hydroxy-6-oxo-octa-2,4-dienoate acylhydrolase, encoded by SEEM030_RS40450.
- Cyclohexylamine + H2O + O2 -> Cyclohexanone + Hydrogen peroxide + Ammonium in the cytosol. Cyclohexylamine:oxygen oxidoreductase (deaminating), encoded by WP_000989187.1 or SEEM030_RS43980.
- 6-Oxohexanoate + H+ <-> Cyclohexan-1,2-dione + H2O in the cytosol. cyclohexane-1,2-dione acylhydrolase (decyclizing), encoded by SEEM030_RS44975.
- cis-2-Chlorodienelactone <-> trans-2-Chlorodienelactone in the cytosol. cis-2-Chloro-4-carboxymethylenebut-2-en-1,4-olide cis-trans-isomerase, encoded by SEEM030_RS44970 or WP_000781187.1.
- cis-3-Chloro-2-propene-1-ol + NAD+ <-> cis-3-Chloroallyl aldehyde + H+ + NADH in the cytosol. cis-3-Chloro-2-propene-1-ol:NAD+ oxidoreductase, encoded by SEEM030_RS40890 or WP_000864934.1 or WP_000152564.1 or WP_000645184.1 or SEEM030_RS30720 or SEEM030_RS41790.
- Cephalosporin C + H2O <-> Acetate + Deacetylcephalosporin C + H+ in the cytosol. Cephalosporin-C acetylhdrolase, encoded by WP_000213956.1.
- 3,4-Dichloroaniline + Malonyl-CoA <-> N-(3,4-Dichlorophenyl)-malonamate + CoA in the cytosol. Malonyl-CoA:3,4-dichloroaniline N-malonyltransferase, encoded by SEEM030_RS40960 or WP_000200323.1.
- Dichloromethane + H2O <-> 2 Hydrochloric Acid + formaldehyde in the cytosol. Dichloromethane chloride-lyase (chloride-hydrolysing), encoded by WP_000281719.1 or SEEM030_RS29065 or SEEM030_RS45945.
- formaldehyde + Mycothiol + NAD+ <-> H+ + NADH + S-Formylmycothiol in the cytosol. formaldehyde:NAD+ oxidoreductase (mycothiol-formylating), encoded by WP_001289141.1 or SEEM030_RS27320 or WP_000799939.1.
- 5,6-Dihydro-5-fluorouracil + H2O <-> alpha-Fluoro-beta-ureidopropionic acid + H+ in the cytosol. 5,6-dihydro-5-fluorouracil amidohydrolase, encoded by SEEM030_RS43425.
- 5-Deoxy-5-fluorocytidine + H2O + H+ <-> 5-Deoxy-5-fluorouridine + Ammonium in the cytosol. 5-deoxy-5-fluorocytidine aminohydrolase, encoded by SEEM030_RS35405.
- H2O + N-Formimino-L-aspartate <-> N-Formyl-L-aspartate + Ammonium in the cytosol. N-Formimino-L-aspartate iminohydrolase, encoded by SEEM030_RS35480.
- 5-Fluorodeoxyuridine + ATP <-> 5-Fluorodeoxyuridine monophosphate + ADP in the cytosol. ATP:5-fluorodeoxyuridine 5-phosphotransferase, encoded by WP_001173663.1.
- Fluoroacetaldehyde + L-threonine <-> 4-Fluoro-L-threonine + Acetaldehyde in the cytosol. fluoroacetaldehyde:L-threonine aldehydetransferase, encoded by WP_000588961.1.
- 5-Fluorouridine + ATP <-> 5-Fluorouridine monophosphate + ADP in the cytosol. ATP:5-fluorouridine 5-phosphotransferase, encoded by SEEM030_RS27920 or WP_000806772.1.
- 5-Fluorouracil + H+ + 5-Phospho-alpha-D-ribose 1-diphosphate <-> 5-Fluorouridine monophosphate + Diphosphate in the cytosol. 5-fluorouridine monophosphate:diphosphate phospho-alpha-D-ribosyl-transferase, encoded by SEEM030_RS25075 or WP_000334205.1.
- ATP + Guanidinoethyl methyl phosphate <-> ADP + H+ + N-Phosphoguanidinoethyl methyl phosphate in the cytosol. ATP:guanidinoethyyl-methyl-phosphate phosphotransferase, encoded by WP_000529555.1 or SEEM030_RS43540.
- Chloral Hydrate + H+ + NADH -> Trichloroethanol + H2O + NAD+ in the cytosol. Trichloroethanol:NAD+ Oxidoreductase (EC 1.1.1.1), encoded by SEEM030_RS40890 or SEEM030_RS41790 or WP_000645184.1 or SEEM030_RS30720 or WP_000864934.1 or WP_000152564.1.
- 2-Hydroxy-4-hydroxymethyl-benzaldehyde + H2O + NAD+ <-> 4-Hydroxymethylsalicylate + 2 H+ + NADH in the cytosol. 4-Hydroxymethylsalicylaldehyde: NAD+ Oxidoreductase, encoded by WP_001289141.1 or SEEM030_RS27320 or WP_000799939.1.
- 1-Hydroxy-2-naphthaldehyde + H2O + NAD+ <-> 1-Hydroxy-2-naphthoate + 2 H+ + NADH in the cytosol. 1-Hydroxy-2-naphthaldehyde: NAD+ Oxidoreductase, encoded by WP_000799939.1 or SEEM030_RS27320 or WP_001289141.1.
- 6-Oxo-2-hydroxycyclohexane-1-carboxyl-CoA + H2O <-> 3-Hydroxypimelyl-CoA + H+ in the cytosol. 2-hydroxy-6-oxocyclohexane-1-carbonyl-CoA hydrolase (decyclizing), encoded by SEEM030_RS45060 or WP_000425479.1.
- 6-Ketoxycyclohex-1-ene-1-carboxyl-CoA + 2 H2O <-> 3-Hydroxypimelyl-CoA + H+ in the cytosol. 6-oxocyclohex-1-ene-1-carbonyl-CoA hydrolase (decyclizing), encoded by SEEM030_RS40450.
- 4-Hydroxy-5-phenyltetrahydro-1,3-oxazin-2-one + NAD+ <-> 5-Phenyl-1,3-oxazinane-2,4-dione + H+ + NADH in the cytosol. 4-hydroxy-5-phenyltetrahydro-1,3-oxazin-2-one:NAD+ oxidoreductase, encoded by SEEM030_RS41790 or SEEM030_RS30720 or WP_000645184.1 or WP_000152564.1 or WP_000864934.1 or SEEM030_RS40890.
- 3-Isopropylbut-3-enoyl-CoA + H2O <-> 3-Isopropylbut-3-enoic acid + CoA + 2 H+ in the cytosol. 3-Isopropylbut-3-enoyl-CoA thioesterase, encoded by WP_000425479.1 or SEEM030_RS45060.
- 4-Isopropenyl-2-ketocyclohexane-1-carboxyl-CoA + H2O <-> 3-Isopropenylpimelyl-CoA + H+ in the cytosol. 4-Isopropenyl-2-oxy-cyclohexanecarboxyl-CoA Hydrolase, encoded by SEEM030_RS40450.
- 2-Oxocyclohexane-1-carbonyl-CoA + H2O <-> 2 H+ + Pimeloyl-CoA in the cytosol. 2-Ketocyclohexane-1-carboxyl-CoA Hydrolase, encoded by SEEM030_RS45060 or WP_000425479.1.
- ATP + Deoxy-5-methylcytidylate <-> 5-Methyldeoxycytidine diphosphate + ADP in the cytosol. ATP:5-methyldeoxycytidine-5-phosphate phosphotransferase, encoded by WP_000224567.1.
- H2O + 2-Hydroxy-3-methylbenzaldehyde + NAD+ <-> 3-Methylsalicylate + 2 H+ + NADH in the cytosol. 3-Methylsalicylaldehyde: NAD+ Oxidoreductase, encoded by WP_001289141.1 or WP_000799939.1 or SEEM030_RS27320.
- 1-Naphthaldehyde + H2O + NAD+ <-> alpha-Naphthoic acid + 2 H+ + NADH in the cytosol. 1-Naphthaldehyde: NAD+ Oxidoreductase, encoded by WP_001289141.1 or SEEM030_RS27320 or WP_000799939.1.
- 2-Naphthaldehyde + H2O + NAD+ <-> beta-Naphthoic acid + 2 H+ + NADH in the cytosol. 2-Naphthaldehyde: NAD+ Oxidoreductase, encoded by WP_000799939.1 or SEEM030_RS27320 or WP_001289141.1.
- 6-Oxo-2-hydroxy-7-(4-chlorophenyl)-3,8,8-trichloroocta-2E,4E,7E- trienoate + H2O <-> 2-(4-Chlorophenyl)-3,3-dichloropropenoate + H+ + 2-Hydroxy-3-chloropenta-2,4-dienoate in the cytosol. 6-Oxo-2-hydroxy-7-(4-chlorophenyl)-3,8,8-trichloroocta-2E,4E,7E-trienoate hydrolase, encoded by SEEM030_RS40450.
- H2O + Penicillin <-> H+ + Penicilloic acid in the cytosol. Penicillin hydrolase, encoded by SEEM030_RS43425.
- H2O + Penicillin G -> Benzylpenicilloic acid + H+ in the cytosol. Penicillin G Hydrolase, encoded by SEEM030_RS43425.
- H2O + Paraoxon <-> 4-nitrophenolate + Diethylphosphoric acid + H+ in the cytosol. Paraoxon Hydrolase, encoded by WP_001530701.1 or SEEM030_RS35935.
- H2O + Parathion <-> 4-nitrophenolate + Diethylthiophosphoric acid + H+ in the cytosol. Parathion Hydrolase, encoded by SEEM030_RS35935 or WP_001530701.1.
- 2-Phenyl-1,3-propanediol monocarbamate + NAD+ <-> 3-Carbamoyl-2-phenylpropionaldehyde + H+ + NADH in the cytosol. 2-phenyl-1,3-propanediol monocarbamate:NAD+ oxidoreductase, encoded by SEEM030_RS41790 or WP_000864934.1 or WP_000152564.1 or WP_000645184.1 or SEEM030_RS30720 or SEEM030_RS40890.
- Styrene oxide <-> phenylacetaldehyde in the cytosol. Styrene-oxide isomerase, encoded by WP_000558993.1.
- NAD+ + trans-3-Chloro-2-propene-1-ol <-> H+ + NADH + trans-3-Chloroallyl aldehyde in the cytosol. trans-3-Chloro-2-propene-1-ol:NAD+ oxidoreductase, encoded by SEEM030_RS41790 or WP_000645184.1 or SEEM030_RS30720 or WP_000864934.1 or WP_000152564.1 or SEEM030_RS40890.
- 6-Thioinosine 5-monophosphate + H2O + NAD+ <-> 6-Thioxanthine 5-monophosphate + H+ + NADH in the cytosol. 6-thioinosine 5-monophosphate:NAD+ oxidoreductase, encoded by WP_001552173.1.
- ATP + Viomycin <-> ADP + H+ + O-Phosphoviomycin in the cytosol. ATP:viomycin O-phosphotransferase, encoded by SEEM030_RS31830 or WP_000002900.1.

Genes: WP_000152564.1, WP_000864934.1, SEEM030_RS30720, WP_000645184.1, SEEM030_RS41790, SEEM030_RS40890, SEEM030_RS27320, WP_000799939.1, WP_001289141.1, WP_000989187.1, SEEM030_RS43980, SEEM030_RS44975, SEEM030_RS44970, WP_000781187.1, WP_000213956.1, SEEM030_RS40960, WP_000200323.1, WP_000281719.1, SEEM030_RS29065, SEEM030_RS45945, SEEM030_RS43425, SEEM030_RS35405, SEEM030_RS35480, WP_001173663.1, WP_000588961.1, SEEM030_RS27920, WP_000806772.1, SEEM030_RS25075, WP_000334205.1, WP_000529555.1, SEEM030_RS43540, SEEM030_RS40450, SEEM030_RS45060, WP_000425479.1, WP_000224567.1, WP_001530701.1, SEEM030_RS35935, WP_000558993.1, WP_001552173.1, SEEM030_RS31830, WP_000002900.1